One subsystem of AGORA2 Escherichia coli P0299917 6, a genome-scale metabolic model of Escherichia coli P0299917 6, version 2.01: 11 reactions and 12 genes.

1. galactonate dehydratase, EC 4.2.1.6
   D-Galactonate -> 2-Dehydro-3-deoxy-D-galactonate + H2O  (cytosol)
   Genes: ECP02999176_RS20655

2. 2-dehydro-3-deoxygalactonokinase, EC 2.7.1.58
   2-Dehydro-3-deoxy-D-galactonate + ATP -> 2-Dehydro-3-deoxy-D-galactonate 6-phosphate + ADP + H+  (cytosol)
   Genes: ECP02999176_RS20665

3. 2-dehydro-3-deoxy-6-phosphogalactonate aldolase, EC 4.1.2.21
   2-Dehydro-3-deoxy-D-galactonate 6-phosphate <-> Glyceraldehyde 3-phosphate + Pyruvate  (cytosol)
   Genes: ECP02999176_RS20660

4. Tagatose-bisphosphate aldolase, EC 4.1.2.40
   D-Tagatose 1,6-biphosphate <-> Dihydroxyacetone phosphate + Glyceraldehyde 3-phosphate  (cytosol)
   Genes: ECP02999176_RS17830

5. Galactitol-1-phosphate dehydrogenase, EC 1.1.1.251
   Galactitol 1-phosphate + NAD+ <-> H+ + NADH + D-Tagatose 6-phosphate  (cytosol)
   Genes: ECP02999176_RS12195

6. b-galactosidase, EC 3.2.1.23
   H2O + Lactose -> D-Galactose + D-glucose  (cytosol)
   Genes: ECP02999176_RS01750

7. Galactokinase, EC 2.7.1.6
   ATP + D-Galactose -> ADP + D-galactopyranose 1-phosphate + H+  (cytosol)
   Genes: ECP02999176_RS04020

8. Galactose-1-Phosphate Uridylyltransferase, EC 2.7.7.10, 2.7.7.64
   D-galactopyranose 1-phosphate + H+ + UTP <-> Diphosphate + UDP-D-galactose(2-)  (cytosol)
   Genes: ECP02999176_RS04025

9. UDPglucose 4-Epimerase, EC 5.1.3.2
   UDPglucose <-> UDP-D-galactose(2-)  (cytosol)
   Genes: ECP02999176_RS04030 or ECP02999176_RS11980

10. UDPglucose-Hexose-1-Phosphate Uridylyltransferase, EC 2.7.7.12
   D-galactopyranose 1-phosphate + UDPglucose <-> D-Glucose 1-phosphate + UDP-D-galactose(2-)  (cytosol)

11. UTP-Glucose-1-Phosphate Uridylyltransferase, EC 2.7.7.9
   D-Glucose 1-phosphate + H+ + UTP <-> Diphosphate + UDPglucose  (cytosol)
   Genes: ECP02999176_RS11975 or ECP02999176_RS07410

Subsystem: Galactose metabolism